Glycerolipid metabolism - Pasteurella multocida 36950
KEGG pathway pmp00561
Organism: Pasteurella multocida 36950 (Prokaryotes > Bacteria > other Gammaproteobacteria > Pasteurella)
Genes are placed on KEGG's reference pathway by orthology. The organism may not use every step.
Class: Metabolism > Lipid metabolism

Reactions
sn-Glycerol 3-phosphate => 1-Acyl-sn-glycerol 3-phosphate. sn-Glycerol 3-phosphate + Acyl-CoA <=> 1-Acyl-sn-glycerol 3-phosphate + CoA (R00851, EC 2.3.1.15). Catalysed by glycerol-3-phosphate O-acyltransferase: plsB (Pmu_22080).
1-Acyl-sn-glycerol 3-phosphate => Phosphatidate. Phosphatidate + CoA <=> 1-Acyl-sn-glycerol 3-phosphate + Acyl-CoA (R02241, EC 2.3.1.51). Catalysed by 1-acyl-sn-glycerol-3-phosphate acyltransferase: plsC (Pmu_12160).
Glycerol => sn-Glycerol 3-phosphate. ATP + Glycerol <=> ADP + sn-Glycerol 3-phosphate (R00847, EC 2.7.1.30). Catalysed by glycerol kinase: glpK (Pmu_16980).
Acyl phosphate + sn-Glycerol 3-phosphate => 1-Acyl-sn-glycerol 3-phosphate. Acyl phosphate + sn-Glycerol 3-phosphate <=> 1-Acyl-sn-glycerol 3-phosphate + Orthophosphate (R12241, EC 2.3.1.275). Catalysed by acyl phosphate:glycerol-3-phosphate acyltransferase: plsY (Pmu_20820).
1,2-Diacyl-sn-glycerol => Phosphatidate. ATP + 1,2-Diacyl-sn-glycerol <=> ADP + Phosphatidate (R02240, EC 2.7.1.107). Catalysed by diacylglycerol kinase (ATP): dgkA (Pmu_14700).
Glycerone => Glycerone phosphate. Phosphoenolpyruvate + Glycerone <=> Pyruvate + Glycerone phosphate (R01012, EC 2.7.1.121). Catalysed by phosphoenolpyruvate---glycerone phosphotransferase subunit DhaK: dhaK (Pmu_21310); phosphoenolpyruvate---glycerone phosphotransferase subunit DhaL: Pmu_21320.
D-Glycerate => 2-Phospho-D-glycerate. D-Glycerate + ATP <=> 2-Phospho-D-glycerate + ADP (R08572, EC 2.7.1.165). Catalysed by glycerate 2-kinase: glxK (Pmu_20280).
Acyl-[acyl-carrier protein] => Acyl phosphate. Acyl-[acyl-carrier protein] + Orthophosphate <=> Acyl phosphate + Acyl-carrier protein (R12240, EC 2.3.1.274). Catalysed by phosphate acyltransferase: plsX (Pmu_14200).
